Model Exported from COBRA Toolbox (emilpaulitz/PCM): MetaCyc:methylerythritol phosphate pathway II
Organism: an organism or community that the file does not name
15 reactions and 9 genes.

1. CDP-ME_kinase (CDPMEK_h), EC 2.7.1.148
   Adenosine 5-triphosphate + 4-Cytidine_5-diphospho-2-C-methyl-D-erythritol + 0.487235 prot_G00492 => Adenosine 5-diphosphate + H+, proton + 2-Phospho-4-cytidine_5-diphospho-2-C-methyl-D-erythritol  (chloroplast)
   Genes: ATKyr_1_2G27640

2. 1-deoxy-D-xylulose-5-phosphate_isomeroreductase (reversible) (DXPRI_h_REV), EC 1.1.1.267
   NADPH + H+, proton + 1-Deoxy-D-xylulose_5-phosphate + 2.7279 prot_G01366 => NADP+ + 2-C-Methyl-D-erythritol_4-phosphate  (chloroplast)
   Genes: ATKyr_1_5G61420

3. 1-deoxy-D-xylulose-5-phosphate_isomeroreductase (DXPRI_h), EC 1.1.1.267
   NADP+ + 2-C-Methyl-D-erythritol_4-phosphate + 2.7279 prot_G01366 => NADPH + H+, proton + 1-Deoxy-D-xylulose_5-phosphate  (chloroplast)
   Genes: ATKyr_1_5G61420

4. 1-deoxy-D-xylulose-5-phosphate_synthase (DXS_h_EXP_1), EC 2.2.1.7
   Pyruvate + H+, proton + Glyceraldehyde 3-phosphate + 31.6001 prot_G00883 => 1-Deoxy-D-xylulose_5-phosphate + CO2, carbon dioxide  (chloroplast)
   Genes: ATKyr_1_3G30770

5. 1-deoxy-D-xylulose-5-phosphate_synthase (DXS_h_EXP_2), EC 2.2.1.7
   Pyruvate + H+, proton + Glyceraldehyde 3-phosphate + 33.4733 prot_G01181 => 1-Deoxy-D-xylulose_5-phosphate + CO2, carbon dioxide  (chloroplast)
   Genes: ATKyr_1_4G22950

6. (E)-4-hydroxy-3-methylbut-2-enyl-diphosphate synthase (HMEPS_h), EC 1.17.7.1
   H+, proton + 2 Reduced ferredoxin + 2-C-Methyl-D-erythritol 2 4-cyclodiphosphate + 0.446876 prot_standard => H2O, water + 2 Oxidized ferredoxin + [PR0101] 1-Hydroxy-2-methyl-2-butenyl_4-diphosphate  (chloroplast)

7. isopentenyl-diphosphate:ferredoxin oxidoreductase (R05884), EC 1.17.7.4
   2 H+, proton + 2 Reduced ferredoxin + [PR0101] 1-Hydroxy-2-methyl-2-butenyl_4-diphosphate + 3.32973 prot_G01118 => H2O, water + [PR0101] Isopentenyl_diphosphate + 2 Oxidized ferredoxin  (chloroplast)
   Genes: ATKyr_1_4G41710

8. isopentenyl-diphosphate Delta3-Delta2-isomerase (R01123_EXP_1), EC 5.3.3.2
   [PR0101] Isopentenyl_diphosphate + 0.000255333 prot_G00948 => Dimethylallyl_diphosphate  (chloroplast)
   Genes: ATKyr_1_3G11860

9. isopentenyl-diphosphate Delta3-Delta2-isomerase (reversible) (R01123_REV_EXP_1), EC 5.3.3.2
   Dimethylallyl_diphosphate + 0.000255333 prot_G00948 => [PR0101] Isopentenyl_diphosphate  (chloroplast)
   Genes: ATKyr_1_3G11860

10. isopentenyl-diphosphate Delta3-Delta2-isomerase (R01123_EXP_2), EC 5.3.3.2
   [PR0101] Isopentenyl_diphosphate + 0.000257832 prot_G01283 => Dimethylallyl_diphosphate  (chloroplast)
   Genes: ATKyr_1_5G24120

11. isopentenyl-diphosphate Delta3-Delta2-isomerase (reversible) (R01123_REV_EXP_2), EC 5.3.3.2
   Dimethylallyl_diphosphate + 0.000257832 prot_G01283 => [PR0101] Isopentenyl_diphosphate  (chloroplast)
   Genes: ATKyr_1_5G24120

12. dimethylallyl diphosphate:ferredoxin oxidoreductase (R08210), EC 1.17.7.4
   2 H+, proton + 2 Reduced ferredoxin + [PR0101] 1-Hydroxy-2-methyl-2-butenyl_4-diphosphate + 3.32973 prot_G01118 => H2O, water + 2 Oxidized ferredoxin + Dimethylallyl_diphosphate  (chloroplast)
   Genes: ATKyr_1_4G41710

13. 2-C-methyl-D-erythritol 4-phosphate cytidylyltransferase (MEPCT_h), EC 2.7.7.60
   H+, proton + 2-C-Methyl-D-erythritol_4-phosphate + Cytidine triphosphate + 0.423622 prot_G00493 => Diphosphate, Pyrophosphate + 4-Cytidine_5-diphospho-2-C-methyl-D-erythritol  (chloroplast)
   Genes: ATKyr_1_2G12700

14. 2-C-methyl-D-erythritol_4-phosphate_cytidylyltransferase (reversible) (MEPCT_h_REV), EC 2.7.7.60
   Diphosphate, Pyrophosphate + 4-Cytidine_5-diphospho-2-C-methyl-D-erythritol + 0.423622 prot_G00493 => H+, proton + 2-C-Methyl-D-erythritol_4-phosphate + Cytidine triphosphate  (chloroplast)
   Genes: ATKyr_1_2G12700

15. 2-Phospho-4-(cytidine 5'-diphospho)-2-C-methyl-D-erythritol CMP-lyase (cyclizing) (R05637), EC 4.6.1.12
   2-Phospho-4-cytidine_5-diphospho-2-C-methyl-D-erythritol + 2.29756 prot_G00172 => 2-C-Methyl-D-erythritol 2 4-cyclodiphosphate + Cytidine 5-monophosphate  (chloroplast)
   Genes: ATKyr_1_1G56910